Pentose and glucuronate interconversions in Salmonella enterica subsp enterica serovar Agona str 21 H 10
Subsystem of AGORA2 Salmonella enterica subsp enterica serovar Agona str 21 H 10, a genome-scale metabolic model of Salmonella enterica subsp enterica serovar Agona str 21 H 10, version 2.01. It holds 28 reactions and 52 genes.

reaction | equation | compartment | EC | gene rule | PMID
arabinose-5-phosphate isomerase | D-ribulose 5-phosphate(2-) <=> D-Arabinose 5-phosphate | cytosol | 5.3.1.13 | SA21_RS11595 or (SA21_RS29160 or SA21_RS07975) | -
altronate hydrolase | D-Altronate => 2-Dehydro-3-deoxy-D-gluconate + H2O | cytosol | 4.2.1.7 | SA21_RS16355 | -
2-dehydro-3-deoxygluconokinase | 2-Dehydro-3-deoxy-D-gluconate + ATP => 2-Dehydro-3-deoxy-D-gluconate 6-phosphate + ADP + H+ | cytosol | 2.7.1.178, 2.7.1.45 | SA21_RS11145 | -
2-deoxy-D-gluconate 3-dehydrogenase | 2-Dehydro-3-deoxy-D-gluconate + NAD+ <=> 2,5-Diketo-3-deoxy-D-gluconate + H+ + NADH | cytosol | - | SA21_RS07970 or WP_000602491.1 | -
L-arabinose isomerase | L-arabinose <=> L-Ribulose | cytosol | 5.3.1.4 | (SA21_RS09070 or WP_000151705.1) or (SA21_RS22765 or SA21_RS21575 or SA21_RS21470 or SA21_RS09960 or WP_001170625.1) | -
2-deoxy-D-gluconate 3-dehydrogenase | 2-Deoxy-D-gluconate + NAD+ <=> 3-Dehydro-2-deoxy-D-gluconate + H+ + NADH | cytosol | - | WP_000602491.1 or SA21_RS07970 | -
D ribose aldose ketose isomerase | D-ribose <=> D-ribulose | cytosol | - | SA21_RS19015 | -
L-Galactono-1,4-lactone:oxygen 3-oxidoreductase | L-Galactono-1,4-lactone + O2 <=> L-ascorbate + Hydrogen peroxide + H+ | cytosol | - | WP_000853982.1 | -
D-Gluconate:NAD+ 5-oxidoreductase | D-gluconate + NAD+ <=> 5-Dehydro-D-gluconate + H+ + NADH | cytosol | - | WP_000125688.1 or WP_000998688.1 | -
D-Galactono-1,4-lactone hydroxyacylhydrolase | gamma-D-Galactonolactone + H2O <=> D-Galactonate + H+ | cytosol | - | WP_000560527.1 | -
ATP:D-galacturonate 1-phosphotransferase | ATP + D-Galacturonate <=> ADP + D-Galacturonate 1-phosphate | cytosol | - | WP_000132082.1 | -
glucuronate isomerase (D-glucuronate) | D-glucuronate <=> D-Fructuronate | cytosol | 5.3.1.12 | SA21_RS08535 or WP_000190182.1 | -
Mannonate oxidoreductase | D-Mannonate + NAD+ <=> D-Fructuronate + H+ + NADH | cytosol | 1.1.1.57 | (WP_001181241.1 or SA21_RS08530 or SA21_RS17925 or SA21_RS08285) or (WP_000437132.1 or WP_000379532.1) | -
glucuronate isomerase (D-galacturonate) | D-Galacturonate <=> D-Tagaturonate | cytosol | 5.3.1.12 | SA21_RS08535 or WP_000190182.1 | -
3-keto-L-gulonate 6-phosphate decarboxylase | 3-keto-L-gulonate-6-phosphate + H+ => CO2 + L-Xylulose 5-phosphate | cytosol | 4.1.1.85 | SA21_RS24995 | -
L-ribulose-5-phosphate 3-epimerase | L-Ribulose 5-phosphate <=> L-Xylulose 5-phosphate | cytosol | 5.1.3.22, 5.-.-.- | 1265650.3.4037_37.peg or 1265650.3.4805_38.peg | -
lacaldehyde reductase (R-propane-1,2-diol forming) | H+ + (R)-lactaldehyde + NADH <=> (R)-propane-1,2-diol + NAD+ | cytosol | 1.1.1.77 | WP_000013562.1 or WP_000009261.1 or SA21_RS07760 | -
Lacaldehyde reductase (R-propane-1,2-diol forming), NADPH | H+ + (R)-lactaldehyde + NADPH <=> (R)-propane-1,2-diol + NADP+ | cytosol | 1.1.1.21 | SA21_RS21735 | -
D-mannonate hydrolyase | D-Mannonate => 2-Dehydro-3-deoxy-D-gluconate + H2O | cytosol | 4.2.1.8 | WP_000815487.1 or SA21_RS08525 | -
ATP:D-ribulose-5-phosphate 1-phosphotransferase | ATP + D-ribulose 5-phosphate(2-) <=> ADP + H+ + D-Ribulose 1,5-bisphosphate | cytosol | 2.7.1.19 | WP_001274690.1 or SA21_RS12750 | -
L-ribulose-phosphate 4-epimerase | L-Ribulose 5-phosphate <=> D-xylulose 5-phosphate(2-) | cytosol | 5.1.3.4 | WP_000893168.1 or SA21_RS09065 or WP_000888680.1 | -
Rhamnulokinase | ATP + L-xylulose <=> ADP + H+ + L-Xylulose 1-phosphate | cytosol | 2.7.1.5 | SA21_RS14630 or WP_000143953.1 | -
UDP galactose:undecaprenyl-phosphate galactose phosphotransferase | Undecaprenyl phosphate + UDP-D-galactose(2-) <=> alpha-D-Galactosyl-diphosphoundecaprenol + UMP | cytosol | - | SA21_RS21585 | -
UDP-glucose 4,6-hydro-lyase (UDP-4-dehydro-6-deoxy-D-glucose-forming) | UDPglucose <=> H2O + UDP-4-dehydro-6-deoxy-D-glucose | cytosol | - | WP_000815487.1 or SA21_RS08525 | -
UDPglucoseNAD+ oxidoreductase | H2O + 2 NAD+ + UDPglucose <=> 3 H+ + 2 NADH + UDP-D-glucuronate | cytosol | 1.1.1.22 | WP_000704825.1 or SA21_RS21595 | -
xylose isomerase | aldehydo-D-xylose <=> D-xylulose | cytosol | 5.3.1.5 | (WP_001149561.1 or SA21_RS22515) or (WP_000790027.1 or SA21_RS15035) | -
3-Dehydro-L-gulonate:NAD+ 2-oxidoreductase | 3-dehydro-L-gulonate + NADP+ <=> (4R,5S)-4,5,6-trihydroxy-2,3-dioxohexanoate + H+ + NADPH | cytosol | 1.1.1.130 | SA21_RS22550 or SA21_RS22550 | -
2,3 dioxo-L-gulonate reductase | (4R,5S)-4,5,6-trihydroxy-2,3-dioxohexanoate + H+ + NADH => 3-dehydro-L-gulonate + NAD+ | cytosol | 1.1.1.- | SA21_RS22550 or SA21_RS22550 | -

Genes: SA21_RS22550, SA21_RS11595, SA21_RS29160, SA21_RS07975, SA21_RS16355, SA21_RS09070, WP_000151705.1, SA21_RS22765, SA21_RS21575, SA21_RS21470, SA21_RS09960, WP_001170625.1, SA21_RS11145, SA21_RS07970, WP_000602491.1, SA21_RS19015, WP_000853982.1, WP_000125688.1, WP_000998688.1, WP_000560527.1, WP_000132082.1, SA21_RS08535, WP_000190182.1, SA21_RS24995, WP_000013562.1, WP_000009261.1, SA21_RS07760, SA21_RS21735, WP_001181241.1, SA21_RS08530, SA21_RS17925, SA21_RS08285, WP_000437132.1, WP_000379532.1, WP_000815487.1, SA21_RS08525, WP_001274690.1, SA21_RS12750, 1265650.3.4037_37.peg, 1265650.3.4805_38.peg, WP_000893168.1, SA21_RS09065, WP_000888680.1, SA21_RS14630, WP_000143953.1, SA21_RS21585, WP_000704825.1, SA21_RS21595, WP_001149561.1, SA21_RS22515, WP_000790027.1, SA21_RS15035